76856.6 (emmamglass/PATHGENN): Glutathione metabolism
Organism: Fusobacterium nucleatum subsp. nucleatum
6 reactions and 7 genes.
The model file names no subsystems; reactions are grouped by the subsystem or pathway that their identifiers have in BiGG, VMH, KEGG or MetaCyc, so a group may be only a fragment of its pathway.
Gene identifiers with a prefix, such as llm:llmg_2331, appear to be sequence matches in KEGG and can belong to other species.

- Oxidized glutathione + NADPH + H+ <-> 2 GSH + NADP in the cytosol. Glutathione Reductase (Nadph) (EC 1.6.4.2, 1.8.1.7), encoded by llm:llmg_2331.
- L-Amino acid + GSH <-> (5-L-Glutamyl)-L-amino acid + Cys-Gly in the cytosol. Glutathione:L-Amino-Acid 5-Glutamyltransferase (EC 2.3.2.2), encoded by fnu:FN0876 or fnu:FN0941.
- Cys-Gly + H2O <-> Glycine + L-Cysteine in the cytosol. L-cysteinylglycine dipeptidase (EC 3.4.11.1, 3.4.11.2, 3.4.11.23), encoded by fnu:FN1408 or fnu:FN1804 or fnu:FN1906 or fnu:FN1277.
- R-S-Cysteinylglycine + H2O <-> R-S-Alanine + Glycine in the cytosol. Cytosol Aminopeptidase (EC 3.4.11.1, 3.4.11.2, 3.4.11.23), encoded by fnu:FN1408 or fnu:FN1804 or fnu:FN1906 or fnu:FN1277.
- H2O + GSH <-> L-Glutamate + Cys-Gly in the cytosol. Glutathione Gamma-Glutamylaminopeptidase (EC 2.3.2.2, 3.4.19.13), encoded by fnu:FN0876 or fnu:FN0941.
- R-S-Glutathione + H2O <-> R-S-Cysteinylglycine + L-Glutamate in the cytosol. (5-Glutamyl)-peptide:amino-acid 5-glutamyltransferase (EC 2.3.2.2), encoded by fnu:FN0876 or fnu:FN0941.